SRR9222033.asm1 (Gibbons-Lab/2021_microbiome_course_data): Valine, leucine, and isoleucine metabolism
Organism: an organism or community that the file does not name
23 reactions and 27 genes.
The model file names no subsystems; reactions are grouped by the subsystem or pathway that their identifiers have in BiGG, VMH, KEGG or MetaCyc, so a group may be only a fragment of its pathway.

1. L 3 aminoisobutyrate transaminase
   L-Alanine + (S)-Methylmalonate semialdehyde <=> L-3-Amino-isobutanoate + Pyruvate  (cytosol)
   Genes: k141_117_78

2. 2-aceto-2-hydroxybutanoate synthase, EC 2.2.1.6
   2-Oxobutanoate + H+ + Pyruvate => (S)-2-Aceto-2-hydroxybutanoate + CO2  (cytosol)
   Genes: k141_75_88 or k141_75_93 or k141_84_16 or (k141_75_88 and k141_75_93) or (k141_75_88 and k141_84_16)

3. Ketol-acid reductoisomerase (2-Acetolactate), EC 1.1.1.86
   (S)-2-Aceto-2-hydroxybutanoate + H+ + NADPH <=> (R)-2,3-Dihydroxy-3-methylpentanoate + NADP+  (cytosol)
   Genes: k141_75_89

4. Dihydroxy-acid dehydratase (2,3-dihydroxy-3-methylpentanoate), EC 4.2.1.9
   (R)-2,3-Dihydroxy-3-methylpentanoate => (S)-3-Methyl-2-oxopentanoate + H2O  (cytosol)
   Genes: k141_156_208 or k141_156_239

5. Isoleucine transaminase, EC 2.6.1.42
   2-Oxoglutarate + L-Isoleucine <=> (S)-3-Methyl-2-oxopentanoate + L-Glutamate  (cytosol)
   Genes: k141_191_6 or k141_43_45

6. Leucine transaminase, EC 2.6.1.42, 2.6.1.6, 2.6.1.67
   2-Oxoglutarate + L-Leucine <=> 4-Methyl-2-oxopentanoate + L-Glutamate  (cytosol)
   Genes: k141_191_6 or k141_43_45

7. Valine transaminase, EC 2.6.1.42, 2.6.1.6
   2-Oxoglutarate + L-Valine <=> 3-Methyl-2-oxobutanoate + L-Glutamate  (cytosol)
   Genes: k141_191_6 or k141_43_45 or k141_75_2

8. 2-isopropylmalate synthase, EC 2.3.3.13
   3-Methyl-2-oxobutanoate + Acetyl-CoA + H2O => 3-Carboxy-3-hydroxy-4-methylpentanoate + CoA + H+  (cytosol)
   Genes: k141_156_39 or k141_156_408

9. 2-isopropylmalate hydratase, EC 4.2.1.33
   2-Isopropylmaleate + H2O <=> 3-Carboxy-3-hydroxy-4-methylpentanoate  (cytosol)
   Genes: k141_156_281 or k141_156_282 or k141_75_90 or k141_75_91 or (k141_156_165 and k141_75_91) or (k141_156_166 and k141_75_90) or (k141_156_282 and k141_75_91) or (k141_75_90 and k141_75_91)

10. Valine-pyruvate aminotransferase, EC 2.6.1.66
   3-Methyl-2-oxobutanoate + L-Alanine <=> Pyruvate + L-Valine  (cytosol)
   Genes: k141_171_531 or k141_75_117

11. Acetolactate synthase, EC 2.2.1.6
   H+ + 2 Pyruvate => (S)-2-Acetolactate + CO2  (cytosol)
   Genes: k141_75_88 or k141_75_93 or k141_84_16 or (k141_75_88 and k141_75_93) or (k141_75_88 and k141_84_16)

12. Ketol-acid reductoisomerase (2,3-dihydroxy-3-methylbutanoate), EC 1.1.1.383, 1.1.1.86
   (R)-2,3-Dihydroxy-3-methylbutanoate + NADP+ <=> (S)-2-Acetolactate + H+ + NADPH  (cytosol)
   Genes: k141_75_89

13. 3-hydroxyisobutyryl-CoA hydrolase, EC 3.1.2.4
   (S)-3-Hydroxyisobutyryl-CoA + H2O => 3-Hydroxy-2-methylpropanoate + CoA + H+  (cytosol)

14. Acyl CoA dehydrogenase  isobutyryl CoA, EC 1.3.99.2
   2 Isobutyryl-CoA + O2 => 2 2-Methylprop-2-enoyl-CoA + 2 H2O  (cytosol)
   Genes: k141_117_58

15. Dihydroxy-acid dehydratase (2,3-dihydroxy-3-methylbutanoate), EC 4.2.1.9
   (R)-2,3-Dihydroxy-3-methylbutanoate => 3-Methyl-2-oxobutanoate + H2O  (cytosol)
   Genes: k141_156_208 or k141_156_239

16. IBHH
   2 methylbutyraldehyde + NADH <=> H+ + Isobutanol + NAD+  (cytosol)
   Genes: k141_139_92

17. 3-isopropylmalate dehydrogenase, EC 1.1.1.85
   3-Carboxy-2-hydroxy-4-methylpentanoate + NAD+ => 3-Carboxy-4-methyl-2-oxopentanoate + H+ + NADH  (cytosol)
   Genes: k141_75_92

18. 2-Oxo-4-methyl-3-carboxypentanoate decarboxylation, EC 1.1.1.85
   3-Carboxy-4-methyl-2-oxopentanoate + H+ => 4-Methyl-2-oxopentanoate + CO2  (cytosol)
   Genes: k141_191_6 or k141_75_92 (can also be spontaneous)

19. 3-isopropylmalate dehydratase, EC 4.2.1.33
   3-Carboxy-2-hydroxy-4-methylpentanoate <=> 2-Isopropylmaleate + H2O  (cytosol)
   Genes: k141_75_90 or k141_75_91 or (k141_156_165 and k141_75_91) or (k141_156_166 and k141_75_90) or (k141_156_281 and k141_156_282) or (k141_156_282 and k141_75_91) or (k141_75_90 and k141_75_91)

20. Isovaleryl CoA synthetase
   3-Methylbutanoic acid + ATP + CoA => AMP + Isovaleryl-CoA + Diphosphate  (cytosol)
   Genes: k141_102_214

21. MB2CFO
   FAD + 2-methylbutanoyl-CoA => Trans-2-Methylbut-2-enoyl-CoA + FADH2 + 4 H+  (cytosol)
   Genes: k141_117_58

22. L-threonine deaminase, EC 4.3.1.19
   L-Threonine => 2-Oxobutanoate + Ammonium  (cytosol)
   Genes: k141_102_236 or k141_102_237 or k141_58_10 or k141_75_88 or k141_84_16

23. Isoleucine biosynthesi step i
   2-Oxobutanoate + Hydroxy ethyl Thiamin diphosphate => (S)-2-Aceto-2-hydroxybutanoate + Thiamine diphosphate  (cytosol)
   Genes: k141_75_93 or (k141_75_88 and k141_75_93)

Genes: k141_117_78, k141_75_88, k141_75_93, k141_84_16, k141_117_58, k141_156_208, k141_156_239, k141_139_92, k141_191_6, k141_43_45, k141_75_92, k141_75_90, k141_75_91, k141_156_165, k141_156_166, k141_156_281, k141_156_282, k141_156_39, k141_156_408, k141_102_214, k141_75_89, k141_102_236, k141_102_237, k141_58_10, k141_75_2, k141_171_531, k141_75_117